One subsystem of GCF_009874205.1 (pascalaldo/bigg_models_data), a genome-scale metabolic model of an organism or community that the file does not name: 10 reactions and 17 genes.
The model file names no subsystems; reactions are grouped by the subsystem or pathway that their identifiers have in BiGG, VMH, KEGG or MetaCyc, so a group may be only a fragment of its pathway.

1. Alanine glyoxylate aminotransferase  irreversible, EC 2.6.1.44
   L-Alanine + Glyoxylate ⇌ Glycine + Pyruvate  (cytosol)
   Genes: CLOINNGCF_009874205_19455
   Rhea 24248, 24249; KEGG R00369; MetaNetX MNXR95618

2. Glycine hydroxymethyltransferase, reversible, EC 2.1.2.1
   L-Serine + 5,6,7,8-Tetrahydrofolate ⇌ Glycine + H2O + 5,10-Methylenetetrahydrofolate  (cytosol)
   Genes: CLOINNGCF_009874205_07865
   Rhea 15481, 15482; KEGG R00945; MetaNetX MNXR100142

3. D-serine dehydrogenase
   NADP+ + D-Serine ⇌ 2-Aminomalonate semialdehyde + H+ + NADPH  (cytosol)
   Genes: CLOINNGCF_009874205_16220
   Rhea 30107, 30108; MetaNetX MNXR97797

4. L-serine dehydrogenase, EC 1.1.1.276
   NADP+ + L-Serine ⇌ 2-Aminomalonate semialdehyde + H+ + NADPH  (cytosol)
   Genes: CLOINNGCF_009874205_16220
   Rhea 21596, 21597; KEGG R06126; MetaNetX MNXR101242

5. Glycerate kinase, EC 2.7.1.165, 2.7.1.31
   ATP + (R)-Glycerate → D-Glycerate 2-phosphate + ADP + H+  (cytosol)
   Genes: CLOINNGCF_009874205_02710
   Rhea 27377, 27378; KEGG R08572; MetaNetX MNXR100329

6. Homoserine dehydrogenase  NADH   irreversible, EC 1.1.1.3
   L-Aspartate 4-semialdehyde + H+ + NADH → L-Homoserine + NAD+  (cytosol)
   Genes: CLOINNGCF_009874205_10365
   Rhea 15757, 15758; KEGG R01773; MetaNetX MNXR100735

7. Phosphoglycerate dehydrogenase, EC 1.1.1.95
   3-Phospho-D-glycerate + NAD+ → 3-Phosphohydroxypyruvate + H+ + NADH  (cytosol)
   Genes: CLOINNGCF_009874205_03160 or CLOINNGCF_009874205_06695 or CLOINNGCF_009874205_14075 or CLOINNGCF_009874205_18720 or CLOINNGCF_009874205_21025 or CLOINNGCF_009874205_21580 or (CLOINNGCF_009874205_06695 and CLOINNGCF_009874205_07710)
   Rhea 12641, 12642; KEGG R01513; MetaNetX MNXR102527

8. Phosphoserine transaminase, EC 2.6.1.52
   3-Phosphohydroxypyruvate + L-Glutamate → 2-Oxoglutarate + O-Phospho-L-serine  (cytosol)
   Genes: CLOINNGCF_009874205_21020
   Rhea 14329, 14330; KEGG R04173; MetaNetX MNXR103225

9. Phosphoserine phosphatase (L-serine), EC 3.1.3.3
   H2O + O-Phospho-L-serine → Phosphate + L-Serine  (cytosol)
   Genes: CLOINNGCF_009874205_03340
   Rhea 21208, 21209; KEGG R00582; MetaNetX MNXR103260

10. L-serine deaminase, EC 4.3.1.15, 4.3.1.17, 4.3.1.19
   L-Serine → Ammonium + Pyruvate  (cytosol)
   Genes: CLOINNGCF_009874205_00540 or CLOINNGCF_009874205_15790 or CLOINNGCF_009874205_19300
   Rhea 19169, 19170; KEGG R00220, R00223; MetaNetX MNXR104339

Subsystem: Glycine and Serine Metabolism